A KEGG organism pathway
Organism: Listeria monocytogenes EGD (serotype 1/2a) (Prokaryotes > Bacteria > Bacilli > Listeria)
Genes are placed on KEGG's reference pathway by orthology. The organism may not use every step.

Interactions and regulation (reference wiring, genes placed by orthology):
* Key: -> activation, -| inhibition, => induced expression, =| repressed expression, --- binding, -+- dissociation, ..> indirect effect, -/- lost interaction, ... state change.
* LMON_1012 [ptsI] -> ptsH (phosphorylation)
* ptsH -> LMON_1027 [crr]; bvrB group (bvrB, LMON_0028 [bglF], LMON_0743 [bglF], LMON_1045 [bglF], LMON_2795 [bglF]); the complex of LMON_1316 [treB] + LMON_1027 [crr]; the complex of LMON_0035 [celB] group (LMON_0035 [celB], LMON_0309 [celB], LMON_0381 [celB], LMON_0880 [celB], LMON_0908 [celB], LMON_0922 [celB], LMON_2707 [celB], LMON_2731 [celB], LMON_2786 [celB], LMON_2803 [celB]) + LMON_0310 [celA] group (LMON_0310 [celA], LMON_0382 [celA], LMON_0879 [celA], LMON_0921 [celA], LMON_1105 [celA], LMON_1785 [celA], LMON_2385 [celA], LMON_2706 [celA], LMON_2785 [celA], LMON_2802 [celA]) + PTS group (PTS, LMON_0312 [celC], LMON_0878 [celC], LMON_0923 [celC], LMON_2334 [celC], LMON_2788 [celC], LMON_2800 [celC]); LMON_2817 [cmtB]/LMON_2819 [mtlA]; the complex of LMON_0025 [manZ]/LMON_0097 [manZ]/LMON_0785 [manZ] + LMON_0024 [manY]/LMON_0096 [manY]/LMON_0786 [manY] + LMON_0022 [manXa] group (LMON_0022 [manXa], LMON_0788 [manXa], LMON_2068 [manXa], LMON_0095 [manX]); the complex of LMON_0543 [srlE] + LMON_0542 [srlB] + LMON_0544 [srlA]; the complex of LMON_0507 [gatB]/LMON_2168 [gatB]/LMON_2689 [gatB] + LMON_0508 [gatC]/LMON_2167 [gatC]/LMON_2688 [gatC] + LMON_0503 [gatA]/LMON_2169 [gatA]/LMON_2690 [gatA]; the complex of LMON_2042 [ulaA]/LMON_2672 [ulaA] + LMON_2044 [ulaC]/LMON_2674 [ulaC] + LMON_2043 [ulaB]/LMON_2673 [ulaB]; the complex of LMON_2071 [gfrD] + LMON_2072 [gfrC] + LMON_2073 [gfrB] (phosphorylation)
* LMON_1027 [crr] is linked to D-Glucose 6-phosphate (relation type not given)
* The complex of LMON_0025 [manZ]/LMON_0097 [manZ]/LMON_0785 [manZ] + LMON_0024 [manY]/LMON_0096 [manY]/LMON_0786 [manY] + LMON_0022 [manXa] group is linked to D-Mannose 6-phosphate (relation type not given)
* LMON_1027 [crr] is linked to Maltose 6'-phosphate/D-Glucose 6-phosphate (relation type not given)
* The complex of LMON_2071 [gfrD] + LMON_2072 [gfrC] + LMON_2073 [gfrB] is linked to Fructoselysine 6-phosphate/Glucoselysine-6-phosphate (relation type not given)
* bvrB group is linked to Arbutin 6-phosphate/Salicin 6-phosphate (relation type not given)
* LMON_1027 [crr] is linked to Arbutin 6-phosphate/Salicin 6-phosphate/6-Phospho-beta-D-glucosyl-(1,4)-D-glucose (relation type not given)
* LMON_1027 [crr] is linked to N-Acetylmuramic acid 6-phosphate (relation type not given)
* The complex of LMON_1316 [treB] + LMON_1027 [crr] is linked to alpha,alpha'-Trehalose 6-phosphate (relation type not given)
* The complex of LMON_0507 [gatB]/LMON_2168 [gatB]/LMON_2689 [gatB] + LMON_0508 [gatC]/LMON_2167 [gatC]/LMON_2688 [gatC] + LMON_0503 [gatA]/LMON_2169 [gatA]/LMON_2690 [gatA] is linked to Galactitol 1-phosphate (relation type not given)
* The complex of LMON_0543 [srlE] + LMON_0542 [srlB] + LMON_0544 [srlA] is linked to Sorbitol 6-phosphate (relation type not given)
* LMON_2817 [cmtB]/LMON_2819 [mtlA] is linked to D-Mannitol 1-phosphate (relation type not given)
* The complex of LMON_2042 [ulaA]/LMON_2672 [ulaA] + LMON_2044 [ulaC]/LMON_2674 [ulaC] + LMON_2043 [ulaB]/LMON_2673 [ulaB] is linked to L-Ascorbate 6-phosphate (relation type not given)
* The complex of LMON_0035 [celB] group + LMON_0310 [celA] group + PTS group is linked to N,N'-Diacetylchitobiose 6'-phosphate/6-Phospho-beta-D-glucosyl-(1,4)-D-glucose (relation type not given)
* ptsH -> fruA group (fruA, LMON_0365 [fruA], LMON_0409 [fruA], LMON_0436 [fruA], LMON_2209 [fruA], LMON_2755 [fruA], LMON_0408 [fruAb], LMON_0435 [fruAb], LMON_2210 [fruAb], LMON_0364 [fruB], LMON_0407 [fruB], LMON_0434 [fruB], LMON_0632 [fruB], LMON_2211 [fruB]) (phosphorylation)
* D-Glucose is linked to LMON_1027 [crr] (relation type not given)
* D-Mannose is linked to the complex of LMON_0025 [manZ]/LMON_0097 [manZ]/LMON_0785 [manZ] + LMON_0024 [manY]/LMON_0096 [manY]/LMON_0786 [manY] + LMON_0022 [manXa] group (relation type not given)
* fruB/LMON_2166 [fruK] is linked to beta-D-Fructose 1,6-bisphosphate (relation type not given)
* Maltose/D-Glucose is linked to LMON_1027 [crr] (relation type not given)
* Fructoselysine/Glucoselysine is linked to the complex of LMON_2071 [gfrD] + LMON_2072 [gfrC] + LMON_2073 [gfrB] (relation type not given)
* Arbutin/Salicin is linked to bvrB group (relation type not given)
* Arbutin/Salicin/Cellobiose is linked to LMON_1027 [crr] (relation type not given)
* alpha,alpha-Trehalose is linked to the complex of LMON_1316 [treB] + LMON_1027 [crr] (relation type not given)
* N-Acetylmuramate is linked to LMON_1027 [crr] (relation type not given)
* D-Sorbitol is linked to the complex of LMON_0543 [srlE] + LMON_0542 [srlB] + LMON_0544 [srlA] (relation type not given)
* Galactitol is linked to the complex of LMON_0507 [gatB]/LMON_2168 [gatB]/LMON_2689 [gatB] + LMON_0508 [gatC]/LMON_2167 [gatC]/LMON_2688 [gatC] + LMON_0503 [gatA]/LMON_2169 [gatA]/LMON_2690 [gatA] (relation type not given)
* Mannitol is linked to LMON_2817 [cmtB]/LMON_2819 [mtlA] (relation type not given)
* Ascorbate is linked to the complex of LMON_2042 [ulaA]/LMON_2672 [ulaA] + LMON_2044 [ulaC]/LMON_2674 [ulaC] + LMON_2043 [ulaB]/LMON_2673 [ulaB] (relation type not given)
* Cellobiose/Chitobiose is linked to the complex of LMON_0035 [celB] group + LMON_0310 [celA] group + PTS group (relation type not given)

Genes:
* LMON_2166: 1-phosphofructokinase [K00882; EC 2.7.1.56]
* fruB (LMON_2348): 1-phosphofructokinase [K00882; EC 2.7.1.56]
* LMON_0028: PTS system, beta-glucoside-specific IIB component / PTS system, beta-glucoside-specific IIC component / PTS system, beta-glucoside-specific IIA component [K02757; EC 2.7.1.-]
* LMON_0743: PTS system, D-allose-specific IIB component / PTS system, D-allose-specific IIC component / PTS system, D-allose-specific IIA component [K02757; EC 2.7.1.-]
* LMON_1045: PTS system, beta-glucoside-specific IIB component / PTS system, beta-glucoside-specific IIC component / PTS system, beta-glucoside-specific IIA component [K02757; EC 2.7.1.-]
* LMON_2795: PTS system, beta-glucoside-specific IIB component / PTS system, beta-glucoside-specific IIC component / PTS system, beta-glucoside-specific IIA component [K02757; EC 2.7.1.-]
* bvrB (LMON_2807): PTS system, beta-glucoside-specific IIB component / PTS system, beta-glucoside-specific IIC component / PTS system, beta-glucoside-specific IIA component [K02757; EC 2.7.1.-]
* LMON_0312: PTS system, cellobiose-specific IIA component [K02759; EC 2.7.1.196, 2.7.1.205]
* LMON_0878: PTS system, cellobiose-specific IIA component [K02759; EC 2.7.1.196, 2.7.1.205]
* LMON_0923: PTS system, cellobiose-specific IIA component [K02759; EC 2.7.1.196, 2.7.1.205]
* PTS (LMON_1784): PTS system, cellobiose-specific IIA component [K02759; EC 2.7.1.196, 2.7.1.205]
* LMON_2334: PTS system, beta-glucoside-specific, IIA component [K02759; EC 2.7.1.196, 2.7.1.205]
* PTS (LMON_2708): PTS system, cellobiose-specific IIA component [K02759; EC 2.7.1.196, 2.7.1.205]
* LMON_2788: PTS system, cellobiose-specific IIA component [K02759; EC 2.7.1.196, 2.7.1.205]
* LMON_2800: PTS system, cellobiose-specific IIA component [K02759; EC 2.7.1.196, 2.7.1.205]
* LMON_0310: PTS system, cellobiose-specific IIB component [K02760; EC 2.7.1.196, 2.7.1.205]
* LMON_0382: PTS system, cellobiose-specific IIB component [K02760; EC 2.7.1.196, 2.7.1.205]
* LMON_0879: hypothetical protein [K02760; EC 2.7.1.196, 2.7.1.205]
* LMON_0921: PTS system, cellobiose-specific IIB component [K02760; EC 2.7.1.196, 2.7.1.205]
* LMON_1105: PTS system, cellobiose-specific IIB component [K02760; EC 2.7.1.196, 2.7.1.205]
* LMON_1785: PTS system, cellobiose-specific IIB component [K02760; EC 2.7.1.196, 2.7.1.205]
* LMON_2385: PTS system, cellobiose-specific IIB component [K02760; EC 2.7.1.196, 2.7.1.205]
* LMON_2706: PTS system, cellobiose-specific IIB component [K02760; EC 2.7.1.196, 2.7.1.205]
* LMON_2785: PTS system, cellobiose-specific IIB component [K02760; EC 2.7.1.196, 2.7.1.205]
* LMON_2802: PTS system, cellobiose-specific IIB component [K02760; EC 2.7.1.196, 2.7.1.205]
* LMON_0035: PTS system, cellobiose-specific IIC component [K02761]
* LMON_0309: PTS system, cellobiose-specific IIC component [K02761]
* LMON_0381: PTS system, cellobiose-specific IIC component [K02761]
* LMON_0880: hypothetical protein [K02761]
* LMON_0908: PTS system, cellobiose-specific IIC component [K02761]
* LMON_0922: PTS system, cellobiose-specific IIC component [K02761]
* LMON_2707: PTS system, cellobiose-specific IIC component [K02761]
* LMON_2731: PTS system, cellobiose-specific IIC component [K02761]
* LMON_2786: PTS system, cellobiose-specific IIC component [K02761]
* LMON_2803: PTS system, cellobiose-specific IIC component [K02761]
* LMON_0364: PTS system, fructose-specific IIA component [K02768; EC 2.7.1.202]
* LMON_0407: PTS system, IIA component [K02768; EC 2.7.1.202]
* LMON_0434: PTS system, fructose-specific IIA component [K02768; EC 2.7.1.202]
* LMON_0632: PTS system, fructose-specific IIA component [K02768; EC 2.7.1.202]
* LMON_2211: PTS system, fructose-specific IIA component [K02768; EC 2.7.1.202]
* LMON_0408: PTS system, IIB component [K02769; EC 2.7.1.202]
* LMON_0435: PTS system, fructose-specific IIB component [K02769; EC 2.7.1.202]
* LMON_2210: PTS system, fructose-specific IIB component [K02769; EC 2.7.1.202]
* LMON_0365: PTS system, fructose-specific IIBC component (EIIBC-Fru) (Fructose-permease IIBC component) (Phosphotransferase enzyme II, BC component) [K02770; EC 2.7.1.202]
* LMON_0409: PTS system, fructose-specific, IIC component [K02770; EC 2.7.1.202]
* LMON_0436: PTS system, IIC component [K02770; EC 2.7.1.202]
* LMON_2209: PTS system, fructose-specific IIBC component [K02770; EC 2.7.1.202]
* fruA (LMON_2347): PTS system, fructose-specific IIA component / PTS system, fructose-specific IIB component / PTS system, fructose-specific IIC component [K02770; EC 2.7.1.202]
* LMON_2755: PTS system, fructose-specific IIABC component [K02770; EC 2.7.1.202]
* LMON_0503: PTS system, galactitol-specific IIA component [K02773; EC 2.7.1.200]
* LMON_2169: PTS system, galactitol-specific IIA component [K02773; EC 2.7.1.200]
* LMON_2690: PTS system, galactitol-specific IIA component [K02773; EC 2.7.1.200]
* LMON_0507: PTS system, galactitol-specific IIB component [K02774; EC 2.7.1.200]
* LMON_2168: PTS system, galactitol-specific IIB component [K02774; EC 2.7.1.200]
* LMON_2689: PTS system, galactitol-specific IIB component [K02774; EC 2.7.1.200]
* LMON_0508: PTS system, galactitol-specific IIC component [K02775]
* LMON_2167: PTS system, galactitol-specific IIC component [K02775]
* LMON_2688: PTS system, galactitol-specific IIC component [K02775]
* LMON_1027: PTS system, glucose-specific IIA component [K02777; EC 2.7.1.-]
* LMON_0542: PTS system, glucitol/sorbitol-specific IIA component [K02781; EC 2.7.1.198]
* LMON_0543: PTS system, glucitol/sorbitol-specific IIB component and second of two IIC components [K02782; EC 2.7.1.198]
* LMON_0544: PTS system, glucitol/sorbitol-specific IIC component [K02783]
* ptsH (LMON_1011): Phosphotransferase system, phosphocarrier protein HPr [K02784]
* LMON_0022: PTS system, IIA component [K02793; EC 2.7.1.191]
* LMON_0788: PTS system, mannose-specific IIB component / PTS system, mannose-specific IIA component [K02793; EC 2.7.1.191]
* LMON_2068: PTS system, mannose-specific IIA component [K02793; EC 2.7.1.191]
* LMON_0095: PTS system, mannose-specific IIB component / PTS system, mannose-specific IIA component [K02794; EC 2.7.1.191]
* LMON_0024: PTS system, mannose-specific IIC component [K02795]
* LMON_0096: PTS system, mannose-specific IIC component [K02795]
* LMON_0786: PTS system, mannose-specific IIC component / PTS system, fructose-specific IIC component [K02795]
* LMON_0025: PTS system, mannose-specific IID component [K02796]
* LMON_0097: PTS system, mannose-specific IID component [K02796]
* LMON_0785: PTS system, mannose-specific IID component [K02796]
* LMON_2817: PTS system, mannitol-specific IIA component [K02798; EC 2.7.1.197]
* LMON_2819: PTS system, mannitol-specific IIB component / PTS system, mannitol-specific IIC component [K02800; EC 2.7.1.197]
* LMON_1316: PTS system, trehalose-specific IIB component / PTS system, trehalose-specific IIC component [K02819; EC 2.7.1.201]
* LMON_2044: hypothetical protein [K02821; EC 2.7.1.194]
* LMON_2674: PTS system, IIA component [K02821; EC 2.7.1.194]
* LMON_2043: PTS system IIB component [K02822; EC 2.7.1.194]
* LMON_2673: PTS system, lactose/cellobiose specific IIB subunit [K02822; EC 2.7.1.194]
* LMON_2042: Putative integral membrane protein [K03475]
* LMON_2672: Transport protein SgaT, putative [K03475]
* LMON_1012: Phosphoenolpyruvate-protein phosphotransferase of PTS system [K08483; EC 2.7.3.9]
* LMON_2073: PTS system, mannose-specific IIB component [K19507; EC 2.7.1.-]
* LMON_2072: PTS system, mannose-specific IIC component [K19508]
* LMON_2071: PTS system, mannose-specific IID component [K19509]

This pathway is Phosphotransferase system (PTS) - Listeria monocytogenes EGD (serotype 1/2a).
KEGG pathway lmod02060
Class: Environmental Information Processing > Membrane transport
